Propanoate metabolism in Escherichia coli MS 185 1
Subsystem of AGORA2 Escherichia coli MS 185 1, a genome-scale metabolic model of Escherichia coli MS 185 1, version 2.01. It holds 15 reactions and 30 genes.

1. 2-Hydroxybutyrate:NAD+ Oxidoreductase (2HBO), EC 1.1.1.27
   2-Hydroxybutyrate + NAD+ <-> 2-Oxobutanoate + H+ + NADH  (cytosol)
   Genes: HMPREF9549_RS16435 or HMPREF9549_RS08885

2. 2-Oxobutanoate formate lyase (OBTFL), EC 2.3.1.54
   2-Oxobutanoate + CoA -> Formate + Propanoyl-CoA  (cytosol)
   Genes: (HMPREF9549_RS14540 or HMPREF9549_RS13660 or HMPREF9549_RS00670 or HMPREF9549_RS11195) or HMPREF9549_RS13660

3. 2-Methylcitrate Synthase (MCITS), EC 2.3.3.5
   H2O + Oxaloacetate + Propanoyl-CoA -> 2-methylcitrate(3-) + CoA + H+  (cytosol)
   Genes: HMPREF9549_RS18290

4. 2-methylcitrate dehydratase (MCITD), EC 4.2.1.79
   2-methylcitrate(3-) -> (Z)-but-2-ene-1,2,3-tricarboxylate + H2O  (cytosol)
   Genes: WP_001275885.1 or HMPREF9549_RS08965

5. 2-methylisocitrate dehydratase (MICITD), EC 4.2.1.99
   (Z)-but-2-ene-1,2,3-tricarboxylate + H2O -> (2S,3R)-3-hydroxybutane-1,2,3-tricarboxylate  (cytosol)

6. methylisocitrate lyase (MCITL2), EC 4.1.3.30
   (2S,3R)-3-hydroxybutane-1,2,3-tricarboxylate <-> Pyruvate + Succinate  (cytosol)
   Genes: WP_000052186.1 or HMPREF9549_RS08970

7. Malonyl CoA pyruvate carboxytransferase (MALCOAPYRCT)
   Malonyl-CoA + Pyruvate <-> Acetyl-CoA + Oxaloacetate  (cytosol)
   Genes: HMPREF9549_RS11510

8. S 2 Methyl 3 oxopropanoyl CoA pyruvate carboxyltransferase (PYRCT)
   (S)-methylmalonyl-CoA(5-) + Pyruvate <-> Oxaloacetate + Propanoyl-CoA  (cytosol)
   Genes: HMPREF9549_RS11510

9. Propanoyl-CoA:acetyl-CoA C-acyltransferase (PPCOACAT)
   choloyl-CoA(4-) + Propanoyl-CoA <-> 3alpha,7alpha,12alpha-trihydroxy-24-oxo-5beta-cholestan-26-oyl-CoA(4-) + CoA  (cytosol)
   Genes: HMPREF9549_RS08945 or WP_001298545.1

10. Phosphate acetyltransferase (PTA2), EC 2.3.1.8
   phosphate + Propanoyl-CoA -> CoA + Propanoyl phosphate  (cytosol)
   Genes: WP_000584522.1 or WP_000086709.1 or HMPREF9549_RS09445

11. Propionate kinase (PPAKr), EC 2.7.2.1
   ADP + Propanoyl phosphate <-> ATP + Propionate  (cytosol)
   Genes: (HMPREF9549_RS09450 or HMPREF9549_RS13665 or WP_000095707.1) or (WP_001298325.1 or HMPREF9549_RS13665) or (WP_001298325.1 or HMPREF9549_RS13665)

12. Acetate Coenzyme A Ligase (ADP-Forming) (ACCOAL), EC 6.2.1.13
   ATP + CoA + Propionate -> ADP + phosphate + Propanoyl-CoA  (cytosol)
   Genes: (WP_000010237.1 or HMPREF9549_RS08960) and (WP_000078223.1 or HMPREF9549_RS00005)

13. Acetyl Coenzyme A Synthase (Propionate) (ACS2), EC 6.2.1.17
   ATP + CoA + Propionate -> AMP + Propanoyl-CoA + Diphosphate  (cytosol)
   Genes: WP_000010237.1 or HMPREF9549_RS08960

14. Acetoacetyl Coenzyme A:Acetate Coa-Transferase (AACOAT), EC 6.2.1.16
   Acetoacetate + ATP + CoA -> Acetoacetyl-CoA + AMP + Diphosphate  (cytosol)
   Genes: (HMPREF9549_RS0124270 or WP_001443143.1) and unknown gene

15. 3-Oxopropanoate:NADP+ oxidoreductase (decarboxylating, CoA-acetylating) (MMSAD5)
   CoA + 3-oxopropanoate + NADP+ <-> H+ + Malonyl-CoA + NADPH  (cytosol)
   Genes: WP_001289179.1 or WP_000799949.1 or HMPREF9549_RS04335